O-glycan degradation in Lactobacillus acidophilus La 14
Subsystem of AGORA2 Lactobacillus acidophilus La 14, a genome-scale metabolic model of Lactobacillus acidophilus La 14, version 2.01. It holds 5 reactions and 8 genes.
Reactions are grouped by the subsystem they have in other AGORA2 strains.

1. GD1b synthase (GD1BS)
   CMP-N-acetyl-beta-neuraminate(2-) + ganglioside GM1 <-> CMP + GD1b + H+  (cytoplasm)
   Genes: LA14_RS06590

2. GD2 synthase (GD2S)
   N-Acetyl-D-galactosaminyl-1,4-beta-N-acetylneuraminyl-2,3-alpha-D- galactosyl-1,4-beta-D-glucosylceramide + CMP-N-acetyl-beta-neuraminate(2-) <-> CMP + GD2 + H+  (cytoplasm)
   Genes: LA14_RS06590

3. GQ1 synthase (GQ1S)
   CMP-N-acetyl-beta-neuraminate(2-) + GT1a <-> CMP + GQ1 + H+  (cytoplasm)
   Genes: LA14_RS06590

4. GT1b synthase (GT1BS)
   CMP-N-acetyl-beta-neuraminate(2-) + N-acetylneuraminosyl-D-galactosyl-N-acetyl-D-galactosaminyl-(N-acetylneuraminosyl)-D-galactosyl-D-glucosylceramide dianion <-> CMP + GT1b + H+  (cytoplasm)
   Genes: LA14_RS06590

5. Sialidase, Cytosol (Neu2) (NEU23)
   GT1b + H2O -> N-acetylneuraminate + GD1b  (cytoplasm)
   Genes: LA14_RS04485 or SO785_RS01530 [WP_011254478.1] or LA14_RS06755 or LA14_RS04540 or SO785_RS02070 [WP_003548002.1] or SO785_RS04250 [WP_003546946.1] or SO785_RS01085 [WP_003548401.1]
   MetaNetX MNXR85310